L-aspartate degradation II (aerobic) in an organism or community that the file does not name
Subsystem of filtered-Reactions.tbl (DriesClose/Validation-PaRMMoSaHN), a genome-scale metabolic model of an organism or community that the file does not name. It holds 4 reactions and 4 genes.

- NH3 + ATP + L-Glutamate => Phosphate + H+ + ADP + L-Glutamine in the cytosol. L-Glutamate:ammonia ligase (ADP-forming) (EC 6.3.1.2), encoded by HFBJIN_21395.
- L-Aspartate => NH3 + Fumarate in the cytosol. L-Aspartate ammonia-lyase (EC 4.3.1.1), encoded by HFBJIN_12180 or HFBJIN_16740 or HFBJIN_16900.
- NH3 + ATP + Undecaprenyl-diphospho-N-acetylmuramoyl-(N-acetylglucosamine)-L-alanyl-D-glutamyl-L-lysyl-D-alanyl-D-alanine => Phosphate + H+ + ADP + Undecaprenyl-diphospho-N-acetylmuramoyl-(N-acetylglucosamine)-L-alanyl-D-glutaminyl-L-lysyl-D-alanyl-D-alanine in the cytosol. glutamine synthetase, putative (EC 6.3.1.2), encoded by HFBJIN_21395.
- NH3 + ATP + Undecaprenyl-diphospho-N-acetylmuramoyl--N-acetylglucosamine-L-ala-D-glu-meso-2-6-diaminopimeloyl-D-ala-D-ala => Phosphate + H+ + ADP + Undecaprenyl-diphospho-N-acetylmuramoyl-(N-acetylglucosamine)-L-alanyl-D-glutaminyl-meso-2,6-diaminopimeloyl-D-alanyl-D-alanine in the cytosol. glutamine synthetase, putative (EC 6.3.1.2), encoded by HFBJIN_21395.